Purine and Pyrimidine Biosynthesis in an organism or community that the file does not name
Subsystem of 1334_or_mb1_mdr_rdr_dp_mb2_lib_bz_fix (JorgeAEP/JorgeEspejel_MasterThesis), a genome-scale metabolic model of an organism or community that the file does not name. It holds 22 reactions and 29 genes.
The model file names no subsystems; reactions are grouped by the subsystem or pathway that their identifiers have in BiGG, VMH, KEGG or MetaCyc, so a group may be only a fragment of its pathway.

1. Adenylosuccinate synthase (ADSS), EC 6.3.4.4
   L-Aspartate + GTP + IMP -> N6-(1,2-Dicarboxyethyl)-AMP + GDP + 2 H+ + Phosphate  (cytosol)
   Genes: BIPGIN_00991
   Rhea 15753, 15754; KEGG R01135; MetaNetX MNXR95495

2. Adenylsuccinate lyase (ADSL1r), EC 4.3.2.2
   N6-(1,2-Dicarboxyethyl)-AMP <-> AMP + Fumarate  (cytosol)
   Genes: BIPGIN_01687
   Rhea 16853, 16854; KEGG R01083; MetaNetX MNXR95493

3. Adenylosuccinate lyase (ADSL2r), EC 4.3.2.2
   (S)-2-[5-Amino-1-(5-phospho-D-ribosyl)imidazole-4-carboxamido]succinate <-> 5-Amino-1-(5-Phospho-D-ribosyl)imidazole-4-carboxamide + Fumarate  (cytosol)
   Genes: BIPGIN_01687
   Rhea 23920, 23921; KEGG R04559; MetaNetX MNXR108966

4. Phosphoribosylaminoimidazolecarboxamide formyltransferase (AICART), EC 2.1.2.3
   10-Formyltetrahydrofolate + 5-Amino-1-(5-Phospho-D-ribosyl)imidazole-4-carboxamide <-> 5-Formamido-1-(5-phospho-D-ribosyl)imidazole-4-carboxamide + 5,6,7,8-Tetrahydrofolate  (cytosol)
   Genes: BIPGIN_00423
   Rhea 22192, 22193; KEGG R04560; MetaNetX MNXR95639

5. IMP cyclohydrolase (IMPC), EC 2.1.2.3, 3.5.4.10
   H2O + IMP <-> 5-Formamido-1-(5-phospho-D-ribosyl)imidazole-4-carboxamide  (cytosol)
   Genes: BIPGIN_00423
   Rhea 18445, 18446; KEGG R01127; MetaNetX MNXR100783

6. Phosphoribosylglycinamide formyltransferase (GARFT), EC 2.1.2.2
   10-Formyltetrahydrofolate + N1-(5-Phospho-D-ribosyl)glycinamide <-> N2-Formyl-N1-(5-phospho-D-ribosyl)glycinamide + H+ + 5,6,7,8-Tetrahydrofolate  (cytosol)
   Genes: BIPGIN_00425
   Rhea 15053, 15054; KEGG R04325; MetaNetX MNXR99623

7. Phosphoribosylformylglycinamidine synthase (PRFGS), EC 6.3.5.3
   ATP + N2-Formyl-N1-(5-phospho-D-ribosyl)glycinamide + L-Glutamine + H2O -> ADP + 2-(Formamido)-N1-(5-phospho-D-ribosyl)acetamidine + L-Glutamate + 2 H+ + Phosphate  (cytosol)
   Genes: BIPGIN_00974 and BIPGIN_00975
   Rhea 17129, 17130; MetaNetX MNXR138721

8. Phosphoribosylaminoimidazole synthase (PRAIS), EC 6.3.3.1
   ATP + 2-(Formamido)-N1-(5-phospho-D-ribosyl)acetamidine -> ADP + 5-amino-1-(5-phospho-D-ribosyl)imidazole + H+ + Phosphate  (cytosol)
   Genes: BIPGIN_02050
   Rhea 23032, 23033; MetaNetX MNXR138720

9. Aspartate carbamoyltransferase (ASPCT), EC 2.1.3.2
   L-Aspartate + Carbamoyl phosphate -> N-Carbamoyl-L-aspartate + H+ + Phosphate  (cytosol)
   Genes: BIPGIN_03604
   Rhea 20013, 20014; KEGG R01397; MetaNetX MNXR96080

10. Dihydroorotase (DHORTS), EC 3.5.2.3
   (S)-Dihydroorotate + H2O <-> N-Carbamoyl-L-aspartate + H+  (cytosol)
   Genes: BIPGIN_03605 or BIPGIN_03691
   Rhea 24296, 24297; KEGG R01993; MetaNetX MNXR97428

11. CTP synthase (glutamine) (CTPS2), EC 6.3.4.2
   ATP + L-Glutamine + H2O + UTP -> ADP + CTP + L-Glutamate + 2 H+ + Phosphate  (cytosol)
   Genes: BIPGIN_04632
   Rhea 26426, 26427; KEGG R00573; MetaNetX MNXR96945

12. Dihydoorotic acid dehydrogenase (quinone8) (DHORD2)
   (S)-Dihydroorotate + Ubiquinone-8 -> Orotate + Ubiquinol-8  (cytosol)
   Genes: BIPGIN_03650
   Rhea 28687, 28688; MetaNetX MNXR97418

13. Orotate phosphoribosyltransferase (ORPT), EC 2.4.2.10
   Orotate + 5-Phospho-alpha-D-ribose 1-diphosphate -> Orotidine 5'-phosphate + Diphosphate  (cytosol)
   Genes: BIPGIN_01001
   Rhea 10380, 10381; KEGG R01870; MetaNetX MNXR102231

14. Orotidine-5'-phosphate decarboxylase (OMPDC), EC 4.1.1.23
   H+ + Orotidine 5'-phosphate -> CO2 + UMP  (cytosol)
   Genes: BIPGIN_03609
   Rhea 11596, 11597; KEGG R00965; MetaNetX MNXR102190

15. Dihydoorotic acid dehydrogenase  irreversible (DHORDi), EC 1.3.99.11
   (S)-Dihydroorotate + O2 -> Hydrogen peroxide + Orotate  (cytosol)
   Genes: BIPGIN_03650
   Rhea 15441, 15442; MetaNetX MNXR97426

16. Glutamine phosphoribosyldiphosphate amidotransferase (GLUPRT), EC 2.4.2.14
   L-Glutamine + H2O + 5-Phospho-alpha-D-ribose 1-diphosphate -> L-Glutamate + Diphosphate + 5-Phospho-beta-D-ribosylamine  (cytosol)
   Genes: BIPGIN_02051 or BIPGIN_04165
   Rhea 14905, 14906; KEGG R01072; MetaNetX MNXR100287

17. Phosphoribosylglycinamide synthase (PRAGSr), EC 6.3.4.13
   ATP + Glycine + 5-Phospho-beta-D-ribosylamine <-> ADP + N1-(5-Phospho-D-ribosyl)glycinamide + H+ + Phosphate  (cytosol)
   Genes: BIPGIN_02389 or BIPGIN_04117
   KEGG R04144; MetaNetX MNXR103139

18. IMP dehydrogenase (IMPD), EC 1.1.1.205
   H2O + IMP + NAD+ -> H+ + NADH + Xanthosine 5'-phosphate  (cytosol)
   Genes: BIPGIN_02954 or (BIPGIN_02951 and BIPGIN_02954 and BIPGIN_03192)
   Rhea 11708, 11709; KEGG R01130; MetaNetX MNXR100830

19. GMP synthase (GMPS), EC 6.3.5.2
   ATP + Ammonium + Xanthosine 5'-phosphate -> AMP + GMP + 2 H+ + Diphosphate  (cytosol)
   Genes: BIPGIN_00237
   Rhea 18301, 18302; KEGG R01230; MetaNetX MNXR100383

20. GMP synthase (GMPS2), EC 6.3.5.2
   ATP + L-Glutamine + H2O + Xanthosine 5'-phosphate -> AMP + L-Glutamate + GMP + 2 H+ + Diphosphate  (cytosol)
   Genes: BIPGIN_00237 or BIPGIN_02959
   Rhea 11680, 11681; KEGG R01231; MetaNetX MNXR100384

21. Phosphoribosylaminoimidazolesuccinocarboxamide synthase (PRASCSi), EC 6.3.2.6
   5-amino-1-(5-phospho-D-ribosyl)imidazole-4-carboxylate + L-Aspartate + ATP -> (S)-2-[5-Amino-1-(5-phospho-D-ribosyl)imidazole-4-carboxamido]succinate + ADP + H+ + Phosphate  (cytosol)
   Genes: BIPGIN_02390
   Rhea 22628, 22629; KEGG R04591; MetaNetX MNXR108987

22. YUMP synthetase (YUMPS)
   Alpha-D-Ribose 5-phosphate + Uracil <-> H2O + Pseudouridine 5 phosphate  (cytosol)
   Genes: BIPGIN_00091 or BIPGIN_00895 or BIPGIN_02889 or (BIPGIN_04568 and BIPGIN_04617)
   MetaNetX MNXR103310

Genes: BIPGIN_01687, BIPGIN_00991, BIPGIN_00423, BIPGIN_03604, BIPGIN_04632, BIPGIN_03650, BIPGIN_03605, BIPGIN_03691, BIPGIN_00425, BIPGIN_02051, BIPGIN_04165, BIPGIN_00237, BIPGIN_02959, BIPGIN_02954, BIPGIN_02951, BIPGIN_03192, BIPGIN_03609, BIPGIN_01001, BIPGIN_02389, BIPGIN_04117, BIPGIN_02050, BIPGIN_02390, BIPGIN_00974, BIPGIN_00975, BIPGIN_00091, BIPGIN_00895, BIPGIN_02889, BIPGIN_04568, BIPGIN_04617